Nitrogen metabolism in Salmonella enterica subsp. arizonae serovar 62:z4,z23:- str. RSK2980
Subsystem of Path2Models BMID000000141069, a genome-scale metabolic model of Salmonella enterica subsp. arizonae serovar 62:z4,z23:- str. RSK2980. It holds 21 reactions and 32 genes.
The model assigns no subsystems; reactions are grouped by the KEGG pathway of their KEGG reaction, so a group may be only a fragment of its pathway. Arrows are two-way because the pipeline did not curate directions.

1. L-Glutamate:ammonia ligase (ADP-forming), EC 6.3.1.2
   H(+) + L-glutamine zwitterion + ADP + phosphate <-> NH4(+) + ATP + L-glutamate  (intracellular)
   Genes: SARI_03652 or SARI_01462 or MetaCyc_GH9O_4960_MONOMER

2. L-Glutamate:NADP+ oxidoreductase (transaminating), EC 1.4.1.13
   H(+) + 2-oxoglutarate + L-glutamine zwitterion + NADPH <-> NADP(+) + 2 L-glutamate  (intracellular)
   Genes: SARI_04293 or SARI_04294 or SARI_01144 or SARI_01680 or SARI_01962 or SARI_02262 or MetaCyc_GH9O_4143_MONOMER or MetaCyc_GH9O_4144_MONOMER

3. L-glutamate:NAD+ oxidoreductase (transaminating), EC 1.4.1.14
   H(+) + NADH(2-) + 2-oxoglutarate + L-glutamine zwitterion <-> NAD(+) + 2 L-glutamate  (intracellular)
   Genes: SARI_04293 or SARI_04294 or SARI_01144 or SARI_01680 or SARI_01962 or SARI_02262 or MetaCyc_GH9O_4143_MONOMER or MetaCyc_GH9O_4144_MONOMER

4. L-glutamate:NAD+ oxidoreductase (deaminating), EC 1.4.1.2, 1.4.1.3, 1.4.1.4
   H2O + NAD(+) + L-glutamate <-> H(+) + NADH(2-) + NH4(+) + 2-oxoglutarate  (intracellular)
   Genes: SARI_01144 or SARI_01680 or SARI_01962 or SARI_04293 or SARI_04294 or MetaCyc_GH9O_2041_MONOMER

5. L-Glutamate:NADP+ oxidoreductase (deaminating), EC 1.4.1.13, 1.4.1.2, 1.4.1.3, 1.4.1.4
   H2O + NADP(+) + L-glutamate <-> H(+) + NH4(+) + 2-oxoglutarate + NADPH  (intracellular)
   Genes: SARI_01144 or SARI_01680 or SARI_01962 or SARI_04293 or SARI_04294 or MetaCyc_GH9O_2041_MONOMER or MetaCyc_GH9O_4143_MONOMER or MetaCyc_GH9O_4144_MONOMER

6. L-glutamate:ferredoxin oxidoreductase (transaminating), EC 1.4.7.1
   2 H(+) + 2 reduced ferredoxin + 2-oxoglutarate + L-glutamine zwitterion <-> 2 oxidized ferredoxin + 2 L-glutamate  (intracellular)
   Genes: MetaCyc_GH9O_4143_MONOMER or MetaCyc_GH9O_4144_MONOMER

7. nitrite:ferredoxin oxidoreductase, EC 1.7.7.2
   nitrite + 2 oxidized ferredoxin + H2O <-> 2 reduced ferredoxin + nitrate  (intracellular)
   Genes: SARI_00631 or SARI_00634 or SARI_01190 or SARI_01191 or SARI_01192 or SARI_01193 or MetaCyc_GH9O_731_MONOMER

8. reduced ferredoxin:dinitrogen oxidoreductase (ATP-hydrolysing), EC 1.18.6.1
   8 H(+) + 8 reduced ferredoxin + 16 H2O + 16 ATP + dinitrogen <-> 2 NH4(+) + 8 oxidized ferredoxin + 16 ADP + 16 phosphate + H2  (intracellular)
   Genes: SARI_02248

9. Ammonia:ferredoxin oxidoreductase, EC 1.7.7.1
   7 H(+) + nitrite + 6 reduced ferredoxin <-> NH4(+) + 6 oxidized ferredoxin + 2 H2O  (intracellular)
   Genes: SARI_03399 or SARI_04138 or SARI_04140

10. ammonia:ferricytochrome-c oxidoreductase, EC 1.7.2.2
   6 H(+) + nitrite + 6 ferrocytochrome c <-> NH4(+) + 2 H2O + 6 ferricytochrome c  (intracellular)
   Genes: SARI_03399 or SARI_04138 or SARI_04140

11. NIRBD-RXN.c, EC 1.6.6.-, 1.7.1.4
   5 H(+) + 3 NADH(2-) + nitrite <-> NH4(+) + 2 H2O + 3 NAD(+)  (intracellular)
   Genes: SARI_04138 or SARI_04140 or SARI_03399

12. nitrite:NAD+ oxidoreductase, EC 1.17.3.2, 1.7.1.1, 1.7.1.2
   H(+) + NADH(2-) + nitrate <-> nitrite + H2O + NAD(+)  (intracellular)
   Genes: SARI_00631 or SARI_00634 or SARI_01190 or SARI_01191 or SARI_01192 or SARI_01193 or MetaCyc_GH9O_731_MONOMER

13. ammonia:NAD+ oxidoreductase, EC 1.7.1.10, 1.7.99.1
   2 H(+) + NADH(2-) + hydroxylamine <-> NH4(+) + H2O + NAD(+)  (intracellular)
   Genes: MetaCyc_GH9O_2584_MONOMER

14. Nitrite reductase (NAD(P)H), EC 1.7.1.4
   5 H(+) + nitrite + 3 NADPH <-> NH4(+) + 2 H2O + 3 NADP(+)  (intracellular)
   Genes: SARI_04138 or SARI_04140 or SARI_03399 or MetaCyc_GH9O_4314_MONOMER

15. nitrite:NADP+ oxidoreductase, EC 1.7.1.1, 1.7.1.2, 1.7.1.3
   H(+) + nitrate + NADPH <-> nitrite + H2O + NADP(+)  (intracellular)
   Genes: SARI_00631 or SARI_00634 or SARI_01190 or SARI_01191 or SARI_01192 or SARI_01193 or MetaCyc_GH9O_731_MONOMER

16. nitrous-oxide:NADP+ oxidoreductase, EC 1.7.1.14, 1.7.2.5
   H2O + NADP(+) + dinitrogen oxide <-> H(+) + 2 nitric oxide + NADPH  (intracellular)
   Genes: MetaCyc_GH9O_3524_MONOMER

17. nitrite:acceptor oxidoreductase, EC 1.7.99.4
   nitrite + H2O + an oxidized electron acceptor <-> nitrate + AH2  (intracellular)
   Genes: SARI_00631 or SARI_00634 or SARI_01190 or SARI_01191 or SARI_01192 or SARI_01193 or MetaCyc_GH9O_731_MONOMER

18. Reduced flavodoxin:dinitrogen oxidoreductase (ATP-hydrolysing), EC 1.19.6.1
   H2O + ATP + 6 a reduced flavodoxin + dinitrogen <-> 2 NH4(+) + 6 an oxidized flavodoxin + ADP + phosphate  (intracellular)
   Genes: SARI_02248

19. Carbon-dioxide:ammonia ligase (ADP-forming,carbamate-phosphorylating), EC 6.3.4.16
   3 H(+) + carbamoyl phosphate(2-) + 2 ADP + phosphate <-> CO(2) + NH4(+) + H2O + 2 ATP  (intracellular)
   Genes: SARI_03185 or MetaCyc_GH9O_81_MONOMER or MetaCyc_GH9O_82_MONOMER

20. carbonate hydro-lyase (carbon-dioxide-forming), EC 1.6.5.4, 4.2.1.1
   H(+) + bicarbonate <-> CO(2) + H2O  (intracellular)
   Genes: SARI_02823 or SARI_04248 or MetaCyc_GH9O_209_MONOMER

21. ATP:carbamate phosphotransferase, EC 2.7.2.2, 6.3.4.16
   ATP + carbamate <-> carbamoyl phosphate(2-) + ADP  (intracellular)
   Genes: SARI_03185